AGORA2 Escherichia coli BCE008 MS 13: Others
Organism: Escherichia coli BCE008 MS 13
6 reactions and 8 genes.

1. Carnityl-CoA dehydratse (CRNCDH), EC 4.2.1.149
   L-Carnitinyl-CoA <=> crotonobetainyl-CoA + H2O  (cytosol)
   Genes: ECBCE008MS13_RS22510 or WP_001295419.1

2. 2,3-dihydroxybenzoate adenylate synthase (DHBS), EC 2.7.7.58
   2,3-Dihydroxybenzoate + ATP + H+ => (2,3-Dihydroxybenzoyl)adenylate + Diphosphate  (cytosol)
   Genes: ECBCE008MS13_RS20250

3. Protein arginine iminohydrolase (PARGIH)
   L-Arginyl-Protein + H2O + H+ <=> Ammonium + Protein L-citrulline  (cytosol)
   Genes: ECBCE008MS13_RS20560

4. NADPH protein-disulfide oxidoreductase (PRODTHLOX)
   NADP+ + Protein dithiol <=> H+ + NADPH + Protein disulfide  (cytosol)
   Genes: ECBCE008MS13_RS00760

5. triphosphoribosyl-dephospho-CoA synthase (TPRDPCOAS)
   ATP + Dephospho-CoA + H+ <=> Adenine + 2-(5-triphosphoribosyl)-3-dephospho-CoA  (cytosol)
   Genes: ECBCE008MS13_RS10075 or WP_001295473.1

6. Peptide-methionine thioredoxin-disulfide S-oxidoreductase (TRDOXOX)
   H2O + Peptide-L-methionine + Oxidized thioredoxin <=> Peptide-L-methionine (R)-S-oxide + Reduced thioredoxin  (cytosol)
   Genes: ECBCE008MS13_RS13670

Genes: ECBCE008MS13_RS22510, WP_001295419.1, ECBCE008MS13_RS20250, ECBCE008MS13_RS20560, ECBCE008MS13_RS00760, ECBCE008MS13_RS10075, WP_001295473.1, ECBCE008MS13_RS13670